One subsystem of AGORA2 Streptococcus gallolyticus subsp gallolyticus TX20005, a genome-scale metabolic model of Streptococcus gallolyticus subsp gallolyticus TX20005, version 2.01: 14 reactions and 24 genes.

reaction | equation | compartment | EC | gene rule | PMID
3-deoxy-D-arabino-heptulosonate 7-phosphate synthetase | D-Erythrose 4-phosphate + H2O + Phosphoenolpyruvate -> 2-Dehydro-3-deoxy-D-arabino-heptonate 7-phosphate + phosphate | cytosol | 4.1.2.15 | (HMPREF9352_RS08975 or HMPREF9352_RS08970) and unknown genes | -
3-dehydroquinate synthase | 2-Dehydro-3-deoxy-D-arabino-heptonate 7-phosphate -> 3-Dehydroquinate + phosphate | cytosol | 4.2.3.4 | HMPREF9352_RS06685 or aroB | -
3-dehydroquinate dehydratase, irreversible | 3-Dehydroquinate -> 3-Dehydroshikimate + H2O | cytosol | 4.2.1.10 | HMPREF9352_RS06695 or FOC63_RS06010 | -
shikimate dehydrogenase | 3-Dehydroshikimate + H+ + NADPH <-> NADP+ + Shikimate | cytosol | 1.1.1.25 | HMPREF9352_RS06690 or FOC63_RS11085 | -
shikimate kinase | ATP + Shikimate -> ADP + H+ + Shikimate 5-phosphate | cytosol | 2.7.1.71 | 545774.3.997_1.peg | -
3-phosphoshikimate 1-carboxyvinyltransferase | Phosphoenolpyruvate + Shikimate 5-phosphate <-> 5-O-(1-Carboxyvinyl)-3-phosphoshikimate + phosphate | cytosol | 2.5.1.19 | 545774.3.998_6.peg | -
chorismate synthase | 5-O-(1-Carboxyvinyl)-3-phosphoshikimate -> chorismate + phosphate | cytosol | 4.2.3.5 | 545774.3.915_9.peg | -
chorismate mutase | chorismate -> Prephenate | cytosol | 5.4.99.5 | 545774.3.1045_10.peg | -
L-arogenate:2-oxoglutarate aminotransferase | L-Arogenate + Oxaloacetate <-> L-aspartate + Prephenate | cytosol | 2.6.1.57 | 545774.3.1037_20.peg or 545774.3.1053_21.peg or 545774.3.403_20.peg or 545774.3.438_21.peg or 545774.3.6_18.peg or 545774.3.953_21.peg | -
prephenate dehydratase | H+ + Prephenate -> CO2 + H2O + keto-phenylpyruvate | cytosol | 4.2.1.51 | 545774.3.996_13.peg | -
Phenylalanine Transaminase | 2-Oxoglutarate + L-phenylalanine <-> L-glutamate + keto-phenylpyruvate | cytosol | 2.6.1.1, 2.6.1.42, 2.6.1.5, 2.6.1.57, 2.6.1.58, 2.6.1.9 | 545774.3.1037_20.peg or 545774.3.1053_21.peg or 545774.3.403_20.peg or 545774.3.438_21.peg or 545774.3.6_18.peg or 545774.3.953_21.peg | -
3,4-Dihydroxy-L-phenylalanine:2-oxoglutarate aminotransferase | 2 L-dopa + 2 2-Oxoglutarate <-> 2 3-(4-hydroxyphenyl)pyruvate + 2 L-glutamate + O2 | cytosol | - | serC | -
4-hydroxy-2-oxopentanoate aldolase | 4-Hydroxy-2-oxopentanoate -> Acetaldehyde + Pyruvate | cytosol | 4.1.3.39 | (FOC63_RS03285 or HMPREF9352_RS10135) or (FOC63_RS03285 or HMPREF9352_RS10135) | -
L-Phenylalanine Carboxy-Lyase | H+ + L-phenylalanine -> CO2 + 2-phenylethanamine | cytosol | 4.1.1.28, 4.1.1.53 | HMPREF9352_RS07460 or ppc | -

Subsystem: Phenylalanine metabolism